Model Exported from COBRA Toolbox (ashi198/GSMM_internship): Biosynthesis of type II polyketide products
Organism: an organism or community that the file does not name
13 reactions and 10 genes.

reaction | equation | compartment | EC | gene rule | PMID
FMNH2:NAD+ oxidoreductase | NAD+ + Reduced FMN <-> NADH + FMN + H+ | unknownCompartment1 | - | WP_009848201.1 or WP_017087636.1 | -
rxn04491 | Tetrangomycin <-> Rabelomycin | unknownCompartment1 | - | WP_102294884.1 | -
R09346 | Rabelomycin <-> 11-Deoxylandomycinone | unknownCompartment1 | - | WP_102294884.1 | -
auramycinone:NADP+ 7-oxidoreductase | NADPH + H+ + Auraviketone <-> NADP+ + Auramycinone | unknownCompartment1 | - | WP_029223568.1 or WP_102294884.1 or WP_102297619.1 | -
aklavinone:NADP+ 7-oxidoreductase | NADPH + H+ + Aklaviketone <-> NADP+ + Aklavinone | unknownCompartment1 | - | WP_029223568.1 or WP_102294884.1 or WP_102297619.1 | -
rxn04527 | (S)-DNPA <-> 6-Deoxydihydrokalafungin | unknownCompartment1 | - | WP_102300070.1 or WP_076672278.1 | -
R09309 | NADPH + H+ + Octaketide bicyclic intermediate <-> NADP+ + (R)-Chiral alcohol | unknownCompartment1 | - | WP_102299950.1 | -
R09310 | (R)-Chiral alcohol <-> (R)-Hemiketal | unknownCompartment1 | - | WP_102299950.1 | -
nogalavinone:NADP+ 7-oxidoreductase | NADPH + H+ + Nogalaviketone <-> NADP+ + Nogalavinone | unknownCompartment1 | - | WP_029223568.1 or WP_102294884.1 or WP_102297619.1 | -
dTDP-beta-L-rhamnose:8-demethyltetracenomycin-C alpha-L-rhamnosyltransferase | dTDP-L-rhamnose + 8-Demethyltetracenomycin C <-> dTDP + 8-Demethyl-8-alpha-L-rhamnosyltetracenomycin C | unknownCompartment1 | - | WP_102300253.1 | -
S-adenosyl-L-methionine:8-demethyl-8-alpha-L-rhamnosyltetracenomycin-C 2'-O-methyltransferase | S-Adenosyl-L-methionine + 8-Demethyl-8-alpha-L-rhamnosyltetracenomycin C <-> S-Adenosyl-L-homocysteine + 8-Demethyl-8-(2-O-methyl-alpha-L-rhamnosyl)tetracenomycin C | unknownCompartment1 | - | WP_102300253.1 | -
S-adenosyl-L-methionine:8-demethyl-8-(2-methoxy-alpha-L-rhamnosyl)tetracenomycin-C 3'-O-methyltransferase | S-Adenosyl-L-methionine + 8-Demethyl-8-(2-O-methyl-alpha-L-rhamnosyl)tetracenomycin C <-> S-Adenosyl-L-homocysteine + 8-Demethyl-8-(2,3-di-O-methyl-alpha-L-rhamnosyl)tetracenomycin C | unknownCompartment1 | - | WP_102300253.1 | -
tetracycline:FADH2 oxidoreductase (7-halogenating) | Oxygen + H+ + Cl- + FADH2 + Tetracycline <-> 2 H2O + FAD + Chlortetracycline | unknownCompartment1 | - | WP_102300279.1 | -

Genes: WP_009848201.1, WP_017087636.1, WP_102294884.1, WP_029223568.1, WP_102297619.1, WP_102300070.1, WP_076672278.1, WP_102299950.1, WP_102300253.1, WP_102300279.1